One subsystem of blankName (saracardoso/Metabolic_Models), a genome-scale metabolic model of Homo sapiens: 29 reactions and 25 genes.

1. MAR08379, EC 2.4.1.198
   PI pool + UDP-N-acetylglucosamine → H+ + N-acetyl-D-glucosaminylphosphatidylinositol + UDP  (cytosol)
   Genes: (PIGQ and PIGH and PIGC and PIGA) or HERC3 or PYURF or PIGP or PIGY

2. MAR08380, EC 3.5.1.89
   H2O + N-acetyl-D-glucosaminylphosphatidylinositol → 6-(alpha-D-glucosaminyl)-1-phosphatidyl-1D-myo-inositol + acetate  (cytosol)
   Genes: PIGL

3. MAR08381, EC 2.3.-.-
   6-(alpha-D-glucosaminyl)-1-phosphatidyl-1D-myo-inositol + palmitoyl-CoA → CoA + glucosaminyl-acylphosphatidylinositol  (cytosol)
   Genes: PIGW

4. MAR07185, EC 2.4.1.198
   PI pool + UDP-N-acetylglucosamine → H+ + N-acetyl-D-glucosaminylphosphatidylinositol + UDP  (endoplasmic reticulum)
   Genes: (PIGQ and PIGH and PIGC and PIGA) or HERC3 or PYURF or PIGP or PIGY

5. MAR07186, EC 3.5.1.89
   H2O + N-acetyl-D-glucosaminylphosphatidylinositol → 6-(alpha-D-glucosaminyl)-1-phosphatidyl-1D-myo-inositol + acetate  (endoplasmic reticulum)
   Genes: PIGL

6. MAR07187, EC 2.3.-.-
   6-(alpha-D-glucosaminyl)-1-phosphatidyl-1D-myo-inositol + palmitoyl-CoA → CoA + glucosaminyl-acylphosphatidylinositol  (endoplasmic reticulum)
   Genes: PIGW

7. MAR08383, EC 2.4.1.-
   dolichyl-phosphate-D-mannose + glucosaminyl-acylphosphatidylinositol → dolichyl-phosphate + H+ + mgacpail heparan sulfate  (endoplasmic reticulum)
   Genes: PIGM and PIGX

8. MAR08384, EC 2.4.1.-
   dolichyl-phosphate-D-mannose + mgacpail heparan sulfate → dolichyl-phosphate + H+ + m2gacpail heparan sulfate  (endoplasmic reticulum)
   Genes: PIGV

9. MAR08385, EC 2.4.1.-
   dolichyl-phosphate-D-mannose + m2gacpail heparan sulfate → dolichyl-phosphate + H+ + m3gacpail heparan sulfate  (endoplasmic reticulum)
   Genes: PIGB

10. MAR08393
   m3gacpail heparan sulfate + PE-LD pool → 1,2-diacylglycerol-LD-PE pool + em3gacpail heparan sulfate  (endoplasmic reticulum)
   Genes: PIGF or PIGO or PIGG

11. MAR08395
   em3gacpail heparan sulfate + PE-LD pool → 1,2-diacylglycerol-LD-PE pool + emem2gacpail heparan sulfate  (endoplasmic reticulum)
   Genes: PIGF or PIGG

12. MAR08399, EC 2.7.-.-
   emem2gacpail heparan sulfate + PE-LD pool → 1,2-diacylglycerol-LD-PE pool + gpi heparan sulfate  (endoplasmic reticulum)
   Genes: PIGN

13. MAR08404
   glycophosphatidylinositol-(GPI)-anchored-protein-precursor + gpi heparan sulfate → gpi_prot heparan sulfate + gpi_sig  (endoplasmic reticulum)
   Genes: PIGS and PIGU and PIGT and PIGK and GPAA1

14. MAR08405, EC 3.1.-.-
   gpi_prot heparan sulfate + H2O → dgpi_prot heparan sulfate + H+ + palmitate  (endoplasmic reticulum)
   Genes: PGAP1

15. MAR08397, EC 2.7.-.-
   em3gacpail heparan sulfate + PE-LD pool → 1,2-diacylglycerol-LD-PE pool + em2emgacpail heparan sulfate  (endoplasmic reticulum)
   Genes: PIGN

16. MAR08390, EC 2.4.1.-
   dolichyl-phosphate-D-mannose + em2emgacpail heparan sulfate → dolichyl-phosphate + H+ + mem2emgacpail heparan sulfate  (endoplasmic reticulum)
   Genes: PIGZ Closed in the default model.

17. MAR08407
   glycophosphatidylinositol-(GPI)-anchored-protein-precursor + mem2emgacpail heparan sulfate → gpi_sig + mem2emgacpail_prot heparan sulfate  (endoplasmic reticulum)
   Genes: PIGS and PIGU and PIGT and PIGK and GPAA1

18. MAR08398
   em2emgacpail heparan sulfate + PE-LD pool → 1,2-diacylglycerol-LD-PE pool + gpi heparan sulfate  (endoplasmic reticulum)
   Genes: PIGF or PIGG Closed in the default model.

19. MAR08402
   em2emgacpail heparan sulfate + glycophosphatidylinositol-(GPI)-anchored-protein-precursor → em2emgacpail_prot heparan sulfate + gpi_sig  (endoplasmic reticulum)
   Genes: PIGS and PIGU and PIGT and PIGK and GPAA1

20. MAR08403, EC 3.1.-.-
   em2emgacpail_prot heparan sulfate + H2O → dem2emgacpail_prot heparan sulfate + H+ + palmitate  (endoplasmic reticulum)
   Genes: PGAP1

21. MAR08394, EC 2.7.-.-
   m3gacpail heparan sulfate + PE-LD pool → 1,2-diacylglycerol-LD-PE pool + m2emgacpail heparan sulfate  (endoplasmic reticulum)
   Genes: PIGN

22. MAR08389, EC 2.4.1.-
   dolichyl-phosphate-D-mannose + m2emgacpail heparan sulfate → dolichyl-phosphate + H+ + m3emgacpail heparan sulfate  (endoplasmic reticulum)
   Genes: PIGZ

23. MAR08401
   m3emgacpail heparan sulfate + PE-LD pool → 1,2-diacylglycerol-LD-PE pool + mem2emgacpail heparan sulfate  (endoplasmic reticulum)
   Genes: PIGF or PIGO or PIGG

24. MAR08396
   m2emgacpail heparan sulfate + PE-LD pool → 1,2-diacylglycerol-LD-PE pool + em2emgacpail heparan sulfate  (endoplasmic reticulum)
   Genes: PIGF or PIGO or PIGG

25. MAR08406
   glycophosphatidylinositol-(GPI)-anchored-protein-precursor + m3gacpail heparan sulfate → gpi_sig + m3gacpail_prot heparan sulfate  (endoplasmic reticulum)
   Genes: PIGS and PIGU and PIGT and PIGK and GPAA1

26. MAR08392, EC 2.7.-.-
   m2gacpail heparan sulfate + PE-LD pool → 1,2-diacylglycerol-LD-PE pool + memgacpail heparan sulfate  (endoplasmic reticulum)
   Genes: PIGN

27. MAR08388, EC 2.4.1.-
   dolichyl-phosphate-D-mannose + memgacpail heparan sulfate → dolichyl-phosphate + H+ + m2emgacpail heparan sulfate  (endoplasmic reticulum)
   Genes: PIGB

28. MAR08391, EC 2.7.-.-
   mgacpail heparan sulfate + PE-LD pool → 1,2-diacylglycerol-LD-PE pool + emgacpail heparan sulfate  (endoplasmic reticulum)
   Genes: PIGN

29. MAR08387, EC 2.4.1.-
   dolichyl-phosphate-D-mannose + emgacpail heparan sulfate → dolichyl-phosphate + H+ + memgacpail heparan sulfate  (endoplasmic reticulum)
   Genes: PIGV

Subsystem: Glycosylphosphatidylinositol (GPI)-anchor biosynthesis